One subsystem of R_gnavus (DriesClose/Validation-PaRMMoSaHN), a genome-scale metabolic model of an organism or community that the file does not name: 4 reactions and 2 genes.

1. S-Adenosyl-L-methionine:uroporphyrin-III C-methyltransferase, EC 4.99.1.4
   Sirohydrochlorin + Fe2+ => 2 H+ + Siroheme  (cytosol)
   Genes: BPNJPA_05145
   KEGG R02864; MetaNetX MNXR104375

2. S-Adenosyl-L-methionine:uroporphyrin-III C-methyltransferase, EC 2.1.1.107
   2 S-Adenosyl-L-methionine + UroporphyrinogenIII <=> H+ + 2 S-Adenosyl-homocysteine + Precorrin 2  (cytosol)
   Genes: BPNJPA_05215
   KEGG R03194; MetaNetX MNXR105137

3. S-adenosyl-L-methionine:uroporphyrinogen-III C-methyltransferase, EC 2.1.1.107
   S-Adenosyl-L-methionine + UroporphyrinogenIII <=> H+ + S-Adenosyl-homocysteine + Precorrin 1  (cytosol)
   Genes: BPNJPA_05215
   KEGG R07237; MetaNetX MNXR110922

4. S-adenosyl-L-methionine:precorrin-1 C-methyltransferase, EC 2.1.1.107
   S-Adenosyl-L-methionine + Precorrin 1 <=> S-Adenosyl-homocysteine + Precorrin 2  (cytosol)
   Genes: BPNJPA_05215
   KEGG R07238; MetaNetX MNXR110923

Genes: BPNJPA_05145, BPNJPA_05215

Subsystem: siroheme biosynthesis